AGORA2 Erysipelotrichaceae nov ERR1203963: Aminosugar metabolism
Organism: Erysipelotrichaceae nov ERR1203963
10 reactions and 17 genes.

- N-acetyl-D-glucosamine 6-phosphate(2-) + H2O => Acetate + D-Glucosamine 6-phosphate in the cytosol. N-Acetylglucosamine-6-Phosphate Deacetylase (EC 3.5.1.25), encoded by ERR1203963.contigs.RAST.CDS.1875.
- D-Glucosamine 6-phosphate + H2O => D-Fructose 6-phosphate + Ammonium in the cytosol. Glucosamine-6-Phosphate Deaminase (EC 3.5.99.6), encoded by ERR1203963.contigs.RAST.CDS.54 or ERR1203963.contigs.RAST.CDS.273.
- D-Fructose 6-phosphate + L-glutamine => D-Glucosamine 6-phosphate + L-glutamate in the cytosol. Glutamine-Fructose-6-Phosphate Transaminase (EC 2.6.1.16), encoded by ERR1203963.contigs.RAST.CDS.1252 or ERR1203963.contigs.RAST.CDS.116.
- N,N-diacetylchitobiose + H2O <=> 2 N-acetyl-D-glucosamine in the cytosol. Hexosaminidase (EC 3.2.1.52), encoded by ERR1203963.contigs.RAST.CDS.1550 or ERR1203963.contigs.RAST.CDS.393 or ERR1203963.contigs.RAST.CDS.4 or ERR1203963.contigs.RAST.CDS.3 or ERR1203963.contigs.RAST.CDS.835 or ERR1203963.contigs.RAST.CDS.2223.
- N-acetyl-D-mannosamine + ATP => N-acetyl-D-mannosamine 6-phosphate(2-) + ADP + H+ in the cytosol. N-Acetyl-D-Mannosamine Kinase (EC 2.7.1.60), encoded by ERR1203963.contigs.RAST.CDS.912.
- N-Acetyl-D-glucosamine 1-phosphate + H+ + UTP => Diphosphate + UDP-N-acetyl-alpha-D-glucosamine(2-) in the cytosol. UDP-N-Acetylglucosamine Diphosphorylase (EC 2.7.7.23), encoded by (ERR1203963.contigs.RAST.CDS.736 or ERR1203963.contigs.RAST.CDS.1911) and ERR1203963.contigs.RAST.CDS.1911.
- UDP-N-acetyl-alpha-D-glucosamine(2-) <=> UDP-N-acetyl-D-mannosamine in the cytosol. UDP-N-acetylglucosamine 2-epimerase (EC 5.1.3.14), no gene assigned.
- UDP-N-acetyl-D-mannosamine + Undecaprenyl diphospho N-acetyl-glucosamine <=> N-Acetyl-beta-D-mannosaminyl-1,4-N-acetyl-D- glucosaminyldiphosphoundecaprenol + H+ + UDP in the cytosol. beta-1,4-N-acetylmannosaminyltransferase (EC 2.4.1.187), no gene assigned.
- UDP-N-acetyl-alpha-D-glucosamine(2-) <=> UDP-N-acetyl-D-galactosamine(2-) in the cytosol. UDP-N-Acetylglucosamine 4-Epimerase (EC 5.1.3.7), encoded by ERR1203963.contigs.RAST.CDS.2790 or ERR1203963.contigs.RAST.CDS.237.
- Phosphoenolpyruvate + UDP-N-acetyl-alpha-D-glucosamine(2-) <=> phosphate + UDP-N-acetyl-3-O-(1-carboxyvinyl)-D-glucosamine in the cytosol. UDP-N-acetylglucosamine 1-carboxyvinyltransferase (EC 2.5.1.7), encoded by ERR1203963.contigs.RAST.CDS.368.